Pathway: Metabolic pathways - Halarcobacter ebronensis (part 4 of 6)
KEGG pathway hebr01100
Organism: Halarcobacter ebronensis (Prokaryotes > Bacteria > Campylobacterota > Halarcobacter)
Derived from the reference map by orthology, which does not show that the pathway is active here.

Cobalamin biosynthesis, aerobic, uroporphyrinogen III => precorrin 2 => cobyrinate a,c-diamide (module M00925, partly present):
Step 9: Precorrin 8X <=> Hydrogenobyrinate (R05177, EC 5.4.99.61). Catalysed by precorrin-8X/cobalt-precorrin-8 methylmutase: cbiC.
Step 10: Hydrogenobyrinate <=> Hydrogenobyrinate a,c diamide. Hydrogenobyrinate + 2 L-Glutamine + 2 ATP + 2 H2O <=> Hydrogenobyrinate a,c diamide + 2 Orthophosphate + 2 L-Glutamate + 2 ADP (R05224, EC 6.3.5.9). Catalysed by cobyrinic acid a,c-diamide synthase: cbiA.
Step 11: Hydrogenobyrinate a,c diamide <=> Cob(II)yrinate a,c diamide. Reaction R05227. No gene is listed for this step.

Thiamine biosynthesis, prokaryotes, AIR (+ DXP/tyrosine) => TMP/TPP (module M00127, partly present):
Step 1: Sulfur-carrier protein <=> Adenylyl-[sulfur-carrier protein]. Reaction R07459. No gene is listed for this step.
Step 2: Adenylyl-[sulfur-carrier protein] <=> Thiocarboxy-[sulfur-carrier protein]. [Enzyme]-S-sulfanylcysteine + Adenylyl-[sulfur-carrier protein] + Reduced acceptor <=> AMP + Thiocarboxy-[sulfur-carrier protein] + [Enzyme]-cysteine + Acceptor (R07461, EC 2.8.1.4). Catalysed by tRNA uracil 4-sulfurtransferase: thiI (AEBR_1389).
Step 3: New starting compound: L-Tyrosine <=> Iminoglycine. Reaction R10246. No gene is listed for this step.
Step 4: 1-Deoxy-D-xylulose 5-phosphate + Iminoglycine + Thiocarboxy-[sulfur-carrier protein] <=> 2-[(2R,5Z)-2-Carboxy-4-methylthiazol-5(2H)-ylidene]ethyl phosphate. 1-Deoxy-D-xylulose 5-phosphate + Iminoglycine + Thiocarboxy-[sulfur-carrier protein] <=> 2-[(2R,5Z)-2-Carboxy-4-methylthiazol-5(2H)-ylidene]ethyl phosphate + Sulfur-carrier protein + 2 H2O (R10247, EC 2.8.1.10). Catalysed by thiazole synthase: thiG (AEBR_0327).
Step 5: 2-[(2R,5Z)-2-Carboxy-4-methylthiazol-5(2H)-ylidene]ethyl phosphate <=> 2-(2-Carboxy-4-methylthiazol-5-yl)ethyl phosphate. Reaction R09977. No gene is listed for this step.
Step 6: New starting compound: Aminoimidazole ribotide <=> 4-Amino-2-methyl-5-(phosphooxymethyl)pyrimidine. Aminoimidazole ribotide + S-Adenosyl-L-methionine <=> 4-Amino-2-methyl-5-(phosphooxymethyl)pyrimidine + 5'-Deoxyadenosine + L-Methionine + Formate + CO (R03472, EC 4.1.99.17). Catalysed by phosphomethylpyrimidine synthase: thiC (AEBR_0257).
Step 7: 4-Amino-2-methyl-5-(phosphooxymethyl)pyrimidine <=> 4-Amino-5-hydroxymethyl-2-methylpyrimidine diphosphate. ATP + 4-Amino-2-methyl-5-(phosphooxymethyl)pyrimidine <=> ADP + 4-Amino-5-hydroxymethyl-2-methylpyrimidine diphosphate (R04509, EC 2.7.4.7). Catalysed by hydroxymethylpyrimidine/phosphomethylpyrimidine kinase: thiD (AEBR_1399).
Step 8: 4-Amino-5-hydroxymethyl-2-methylpyrimidine diphosphate + 2-(2-Carboxy-4-methylthiazol-5-yl)ethyl phosphate <=> Thiamin monophosphate. 4-Amino-5-hydroxymethyl-2-methylpyrimidine diphosphate + 2-(2-Carboxy-4-methylthiazol-5-yl)ethyl phosphate <=> Thiamin monophosphate + Diphosphate + CO2 (R10712, EC 2.5.1.3). Catalysed by thiamine-phosphate pyrophosphorylase: AEBR_0460, AEBR_1398.
Step 9: Thiamin monophosphate <=> Thiamin diphosphate. ATP + Thiamin monophosphate <=> ADP + Thiamin diphosphate (R00617, EC 2.7.4.16). Catalysed by thiamine-monophosphate kinase: thiL (AEBR_0916).

De novo pyrimidine biosynthesis, glutamine (+ PRPP) => UMP (module M00051, partly present):
Step 1: L-Glutamine <=> Carbamoyl phosphate. 2 ATP + L-Glutamine + HCO3- + H2O <=> 2 ADP + Orthophosphate + L-Glutamate + Carbamoyl phosphate (R00575, EC 6.3.5.5). Catalysed by carbamoyl-phosphate synthase large subunit: carB (AEBR_1262); carbamoyl-phosphate synthase small subunit: carA (AEBR_0244).
Step 2: Carbamoyl phosphate <=> N-Carbamoyl-L-aspartate. Carbamoyl phosphate + L-Aspartate <=> Orthophosphate + N-Carbamoyl-L-aspartate (R01397, EC 2.1.3.2). Catalysed by aspartate carbamoyltransferase catalytic subunit: pyrB (AEBR_2652).
Step 3: N-Carbamoyl-L-aspartate <=> (S)-Dihydroorotate. (S)-Dihydroorotate + H2O <=> N-Carbamoyl-L-aspartate (R01993, EC 3.5.2.3). Catalysed by dihydroorotase: pyrC (AEBR_2740).
Step 4: (S)-Dihydroorotate <=> Orotate. (S)-Dihydroorotate + Quinone <=> Orotate + Hydroquinone (R01868, EC 1.3.5.2). Catalysed by dihydroorotate dehydrogenase: pyrD (AEBR_1973).
Step 5: Orotate + 5-Phospho-alpha-D-ribose 1-diphosphate <=> Orotidine 5'-phosphate. Orotidine 5'-phosphate + Diphosphate <=> Orotate + 5-Phospho-alpha-D-ribose 1-diphosphate (R01870, EC 2.4.2.10). Catalysed by orotate phosphoribosyltransferase: pyrE (AEBR_2986).
Step 6: Orotidine 5'-phosphate <=> UMP. Orotidine 5'-phosphate <=> UMP + CO2 (R00965, EC 4.1.1.23). Catalysed by orotidine-5'-phosphate decarboxylase: pyrF (AEBR_2171).

Pyrimidine deoxyribonucleotide biosynthesis, UDP => dTTP (module M00938, partly present):
Step 1: UDP <=> dUDP. Reaction R02018 (nrdA, nrdB), as in step 7 of module M00053.
Step 2: dUDP <=> dUTP. Reaction R02331 (ndk), as in step 8 of module M00053.
Step 3: dUTP <=> dUMP. Reaction R02100. No gene is listed for this step.
Step 4: dUMP <=> dTMP. 5,10-Methylenetetrahydrofolate + dUMP + NADPH + H+ <=> Tetrahydrofolate + dTMP + NADP+ (R06613, EC 2.1.1.148). Catalysed by thymidylate synthase (FAD): thyX (AEBR_3078).
Step 5: dTMP <=> dTDP. ATP + dTMP <=> ADP + dTDP (R02094, EC 2.7.4.9). Catalysed by dTMP kinase: tmk (AEBR_1813).
Step 6: dTDP <=> dTTP. ATP + dTDP <=> ADP + dTTP (R02093, EC 2.7.4.6). Catalysed by nucleoside-diphosphate kinase: ndk.

CDP-Tyv biosynthesis, Glc-1P => CDP-Par => CDP-Tyv (module M01029, partly present):
Step 1: D-Glucose 1-phosphate <=> CDP-glucose. CTP + D-Glucose 1-phosphate <=> Diphosphate + CDP-glucose (R00956, EC 2.7.7.33). Catalysed by glucose-1-phosphate cytidylyltransferase: AEBR_0584.
Step 2: CDP-glucose <=> CDP-4-dehydro-6-deoxy-D-glucose. CDP-glucose <=> CDP-4-dehydro-6-deoxy-D-glucose + H2O (R02426, EC 4.2.1.45). Catalysed by CDP-glucose 4,6-dehydratase: AEBR_0585.
Step 3: CDP-4-dehydro-6-deoxy-D-glucose <=> CDP-4-dehydro-3,6-dideoxy-D-glucose. CDP-4-dehydro-3,6-dideoxy-D-glucose + NAD+ + H2O <=> CDP-4-dehydro-6-deoxy-D-glucose + NADH + H+ (R03391, EC 1.17.1.1). Catalysed by CDP-4-dehydro-6-deoxyglucose reductase, E1: AEBR_0587. Alternatively: CDP-4-dehydro-3,6-dideoxy-D-glucose + NADP+ + H2O <=> CDP-4-dehydro-6-deoxy-D-glucose + NADPH + H+ (R03392, EC 1.17.1.1). Catalysed by CDP-4-dehydro-6-deoxyglucose reductase, E1: AEBR_0587.
Step 4: CDP-4-dehydro-3,6-dideoxy-D-glucose <=> CDP-3,6-dideoxy-D-glucose. CDP-3,6-dideoxy-D-glucose + NADP+ <=> CDP-4-dehydro-3,6-dideoxy-D-glucose + NADPH + H+ (R04265, EC 1.1.1.342). Catalysed by CDP-paratose synthetase: AEBR_0586.
Step 5: CDP-3,6-dideoxy-D-glucose <=> CDP-3,6-dideoxy-D-mannose. Reaction R04266. No gene is listed for this step.

Pantothenate biosynthesis, valine/L-aspartate => pantothenate (module M00119, partly present):
Step 1: L-Valine <=> 3-Methyl-2-oxobutanoic acid. Reaction R01214 (ilvE), as in step 5 of module M00019.
Step 2: 3-Methyl-2-oxobutanoic acid <=> 2-Dehydropantoate. 5,10-Methylenetetrahydrofolate + 3-Methyl-2-oxobutanoic acid + H2O <=> Tetrahydrofolate + 2-Dehydropantoate (R01226, EC 2.1.2.11). Catalysed by 3-methyl-2-oxobutanoate hydroxymethyltransferase: panB (AEBR_2407).
Step 3: 2-Dehydropantoate <=> (R)-Pantoate. Reaction R02472. No gene is listed for this step.
Step 4: New starting compound: L-Aspartate <=> beta-Alanine. L-Aspartate <=> beta-Alanine + CO2 (R00489, EC 4.1.1.11). Catalysed by aspartate 1-decarboxylase: panD (AEBR_0632).
Step 5: (R)-Pantoate + beta-Alanine <=> Pantothenate. ATP + (R)-Pantoate + beta-Alanine <=> AMP + Diphosphate + Pantothenate (R02473, EC 6.3.2.1). Catalysed by pantoate--beta-alanine ligase: panC (AEBR_2726).

Pyridoxal phosphate biosynthesis, erythrose-4P => pyridoxal-P (module M00124, partly present):
Step 1: D-Erythrose 4-phosphate <=> 4-Phospho-D-erythronate. Reaction R01825. No gene is listed for this step.
Step 2: 4-Phospho-D-erythronate <=> 2-Oxo-3-hydroxy-4-phosphobutanoate. Reaction R04210. No gene is listed for this step.
Step 3: 2-Oxo-3-hydroxy-4-phosphobutanoate <=> O-Phospho-4-hydroxy-L-threonine. Reaction R05085. No gene is listed for this step.
Step 4: O-Phospho-4-hydroxy-L-threonine <=> 2-Amino-3-oxo-4-phosphonooxybutyrate. O-Phospho-4-hydroxy-L-threonine + NAD+ <=> 2-Amino-3-oxo-4-phosphonooxybutyrate + NADH + H+ (R05681, EC 1.1.1.262). Catalysed by 4-hydroxythreonine-4-phosphate dehydrogenase: pdxA (AEBR_0888).
Step 5: 2-Amino-3-oxo-4-phosphonooxybutyrate <=> 3-Amino-2-oxopropyl phosphate. 2-Amino-3-oxo-4-phosphonooxybutyrate <=> 3-Amino-2-oxopropyl phosphate + CO2 (R07406, EC 1.1.1.262). Catalysed by 4-hydroxythreonine-4-phosphate dehydrogenase: pdxA.
Step 6: 3-Amino-2-oxopropyl phosphate <=> Pyridoxine phosphate. 3-Amino-2-oxopropyl phosphate + 1-Deoxy-D-xylulose 5-phosphate <=> Pyridoxine phosphate + Orthophosphate + 2 H2O (R05838, EC 2.6.99.2). Catalysed by pyridoxine 5-phosphate synthase: pdxJ (AEBR_0889).
Step 7: Pyridoxine phosphate <=> Pyridoxal phosphate. Pyridoxine phosphate + Oxygen <=> Hydrogen peroxide + Pyridoxal phosphate (R00278, EC 1.4.3.5). Catalysed by pyridoxamine 5'-phosphate oxidase: pdxH (AEBR_1395).

Adenine ribonucleotide degradation, AMP => Urate (module M00958, partly present):
Step 1: AMP <=> IMP. Reaction R00181. No gene is listed for this step.
Step 2: IMP <=> Inosine. IMP + H2O <=> Inosine + Orthophosphate (R01126, EC 3.1.3.5). Catalysed by 5'/3'-nucleotidase: umpG (AEBR_2957).
Step 3: From the substrate of step 1: AMP <=> Adenosine. AMP + H2O <=> Adenosine + Orthophosphate (R00183, EC 3.1.3.5). Catalysed by 5'/3'-nucleotidase: umpG.
Step 4: Adenosine <=> Inosine. Adenosine + H2O <=> Inosine + Ammonia (R01560, EC 3.5.4.4). Catalysed by purine-nucleoside/S-methyl-5'-thioadenosine phosphorylase / adenosine deaminase: AEBR_1700.
Step 5: Inosine <=> Hypoxanthine. Inosine + Orthophosphate <=> Hypoxanthine + alpha-D-Ribose 1-phosphate (R01863, EC 2.4.2.1). Catalysed by purine-nucleoside/S-methyl-5'-thioadenosine phosphorylase / adenosine deaminase: AEBR_1700; purine/pyrimidine-nucleoside phosphorylase: AEBR_0909, AEBR_1193.
Step 6: Hypoxanthine <=> Xanthine. Reaction R01768 or R01769. No gene is listed for this step.
Step 7: Xanthine <=> Urate. Reaction R02103 or R02107. No gene is listed for this step.

Tyrosine biosynthesis, chorismate => HPP => tyrosine (module M00025, partly present):
Step 1: Chorismate <=> Prephenate (R01715, EC 5.4.99.5). Catalysed by chorismate mutase / prephenate dehydratase: pheA (AEBR_0371).
Step 2: Prephenate <=> 3-(4-Hydroxyphenyl)pyruvate. Prephenate + NAD+ <=> 3-(4-Hydroxyphenyl)pyruvate + CO2 + NADH + H+ (R01728, EC 1.3.1.12). Catalysed by prephenate dehydrogenase: tyrA (AEBR_1548).
Step 3: 3-(4-Hydroxyphenyl)pyruvate <=> L-Tyrosine. L-Tyrosine + 2-Oxoglutarate <=> 3-(4-Hydroxyphenyl)pyruvate + L-Glutamate (R00734, EC 2.6.1.1, 2.6.1.9). Catalysed by aspartate aminotransferase: aspB (AEBR_1895); histidinol-phosphate aminotransferase: hisC, AEBR_2818.

C10-C20 isoprenoid biosynthesis, bacteria (module M00364, partly present):
Step 1: Dimethylallyl diphosphate + Isopentenyl diphosphate <=> Geranyl diphosphate. Dimethylallyl diphosphate + Isopentenyl diphosphate <=> Diphosphate + Geranyl diphosphate (R01658, EC 2.5.1.1). Catalysed by geranylgeranyl diphosphate synthase, type II: ispA (AEBR_0634).
Step 2: Geranyl diphosphate + Isopentenyl diphosphate <=> trans,trans-Farnesyl diphosphate. Geranyl diphosphate + Isopentenyl diphosphate <=> Diphosphate + trans,trans-Farnesyl diphosphate (R02003, EC 2.5.1.10). Catalysed by geranylgeranyl diphosphate synthase, type II: ispA.
Step 3: trans,trans-Farnesyl diphosphate + Isopentenyl diphosphate <=> Geranylgeranyl diphosphate. trans,trans-Farnesyl diphosphate + Isopentenyl diphosphate <=> Diphosphate + Geranylgeranyl diphosphate (R02061, EC 2.5.1.29). Catalysed by geranylgeranyl diphosphate synthase, type II: ispA.

Polyamine biosynthesis, arginine => agmatine => putrescine => spermidine (module M00133, partly present):
Step 1: L-Arginine <=> Agmatine. L-Arginine <=> Agmatine + CO2 (R00566, EC 4.1.1.19). Catalysed by arginine decarboxylase: speA (AEBR_1815).
Step 2: Agmatine <=> Putrescine. Agmatine + H2O <=> Putrescine + Urea (R01157, EC 3.5.3.11). Catalysed by agmatinase: speB (AEBR_1177).
Step 3: New starting compound: S-Adenosyl-L-methionine <=> S-Adenosylmethioninamine. Reaction R00178. No gene is listed for this step.
Step 4: S-Adenosylmethioninamine + Putrescine <=> Spermidine. S-Adenosylmethioninamine + Putrescine <=> 5'-Methylthioadenosine + Spermidine (R01920, EC 2.5.1.16). Catalysed by spermidine synthase: speE (AEBR_0229).

C1-unit interconversion, prokaryotes (module M00140, partly present):
Step 1: Tetrahydrofolate <=> 5,10-Methylenetetrahydrofolate. 5,10-Methylenetetrahydrofolate + Glycine + H2O <=> Tetrahydrofolate + L-Serine (R00945, EC 2.1.2.1). Catalysed by glycine hydroxymethyltransferase: glyA2 (AEBR_0750), glyA1 (AEBR_0892).
Step 2: 5,10-Methylenetetrahydrofolate <=> 5,10-Methenyltetrahydrofolate. 5,10-Methylenetetrahydrofolate + NADP+ <=> 5,10-Methenyltetrahydrofolate + NADPH (R01220, EC 1.5.1.5). Catalysed by methylenetetrahydrofolate dehydrogenase (NADP+) / methenyltetrahydrofolate cyclohydrolase: folD (AEBR_0875).
Step 3: 5,10-Methenyltetrahydrofolate <=> 10-Formyltetrahydrofolate. 5,10-Methenyltetrahydrofolate + H2O <=> 10-Formyltetrahydrofolate + H+ (R01655, EC 3.5.4.9). Catalysed by methylenetetrahydrofolate dehydrogenase (NADP+) / methenyltetrahydrofolate cyclohydrolase: folD.
Step 4: 10-Formyltetrahydrofolate <=> Tetrahydrofolate. Reaction R00943. No gene is listed for this step.

Assimilatory sulfate reduction, sulfate => H2S (module M00176, partly present):
Step 1: Sulfate <=> Adenylyl sulfate. ATP + Sulfate <=> Diphosphate + Adenylyl sulfate (R00529, EC 2.7.7.4). Catalysed by sulfate adenylyltransferase subunit 1: cysN (AEBR_3025); sulfate adenylyltransferase subunit 2: cysD (AEBR_3024).
Step 2: Adenylyl sulfate <=> 3'-Phosphoadenylyl sulfate. Reaction R00509. No gene is listed for this step.
Step 3: 3'-Phosphoadenylyl sulfate <=> Sulfite. Thioredoxin + 3'-Phosphoadenylyl sulfate <=> Thioredoxin disulfide + Sulfite + Adenosine 3',5'-bisphosphate (R02021, EC 1.8.4.8). Catalysed by phosphoadenosine phosphosulfate reductase: cysH (AEBR_3023).
Step 4: Sulfite <=> Hydrogen sulfide. Hydrogen sulfide + 6 Oxidized ferredoxin + 3 H2O <=> Sulfite + 6 Reduced ferredoxin + 6 H+ (R00859, EC 1.8.7.1). Catalysed by sulfite reductase (ferredoxin): nirA (AEBR_3026).

Denitrification, nitrate => nitrogen (module M00529, partly present):
Step 1: Nitrate <=> Nitrite. Nitrite + Acceptor + H2O <=> Nitrate + Reduced acceptor (R00798, EC 1.7.99.-). Catalysed by nitrate reductase (cytochrome): napA (AEBR_2193); nitrate reductase (cytochrome), electron transfer subunit: napB (AEBR_2196).
* Alternative to step 1: Nitrate <=> Nitrite. 2 Ferrocytochrome + Nitrate <=> 2 Ferricytochrome + Nitrite + H2O (R03071, EC 1.9.6.1). Catalysed by nitrate reductase (cytochrome): napA.
Step 2: Nitrite <=> Nitric oxide. Reaction R00783 or R00785. No gene is listed for this step.
Step 3: Nitric oxide <=> Nitrous oxide. Reaction R00294. No gene is listed for this step.
Step 4: Nitrous oxide <=> Nitrogen. Nitrogen + 2 Ferricytochrome c + H2O <=> Nitrous oxide + 2 Ferrocytochrome c + 2 H+ (R02804, EC 1.7.2.4). Catalysed by nitrous-oxide reductase: nosZ (AEBR_2336).

Isoleucine biosynthesis, pyruvate => 2-oxobutanoate (module M00535, partly present):
Step 1: Pyruvate <=> (R)-2-Methylmalate. Reaction R07399. No gene is listed for this step.
Step 2: (R)-2-Methylmalate <=> 2-Methylmaleate. (R)-2-Methylmalate <=> 2-Methylmaleate + H2O (R03896, EC 4.2.1.35). Catalysed by 3-isopropylmalate/(R)-2-methylmalate dehydratase large subunit: leuC; 3-isopropylmalate/(R)-2-methylmalate dehydratase small subunit: leuD.
Step 3: 2-Methylmaleate <=> D-erythro-3-Methylmalate. 2-Methylmaleate + H2O <=> D-erythro-3-Methylmalate (R03898, EC 4.2.1.35). Catalysed by 3-isopropylmalate/(R)-2-methylmalate dehydratase large subunit: leuC; 3-isopropylmalate/(R)-2-methylmalate dehydratase small subunit: leuD.
Step 4: D-erythro-3-Methylmalate <=> 2-Oxobutanoate. 2-Oxobutanoate + CO2 + NADH + H+ <=> D-erythro-3-Methylmalate + NAD+ (R00994, EC 1.1.1.85). Catalysed by 3-isopropylmalate dehydrogenase: leuB.

Glycogen biosynthesis, glucose-1P => glycogen/starch (module M00854, partly present):
Step 1: D-Glucose 1-phosphate <=> UDP-glucose. Reaction R00289 (galU), as in step 3 of module M00549.
Step 2: UDP-glucose <=> Amylose. Reaction R00292. No gene is listed for this step.
Step 3: From the substrate of step 1: D-Glucose 1-phosphate <=> ADP-glucose. Reaction R00948. No gene is listed for this step.
Step 4: ADP-glucose <=> Amylose. ADP-glucose + Amylose <=> ADP + Amylose (R02421, EC 2.4.1.21). Catalysed by starch synthase: glgA (AEBR_2783).
Step 5: Amylose <=> Starch (R02110, EC 2.4.1.18). Catalysed by 1,4-alpha-glucan branching enzyme: AEBR_2779.

Lipoic acid biosynthesis, plants and bacteria, octanoyl-ACP => dihydrolipoyl-E2/H (module M00881, partly present):
Step 1: Octanoyl-[acp] <=> [Lipoyl-carrier protein E2]-N6-octanoyl-L-lysine. Reaction R12427. No gene is listed for this step.
Step 2: [Lipoyl-carrier protein E2]-N6-octanoyl-L-lysine <=> Enzyme N6-(dihydrolipoyl)lysine. [Lipoyl-carrier protein E2]-N6-octanoyl-L-lysine + [Fe-S] cluster scaffold protein carrying a [4Fe-4S]2+ cluster + 2 S-Adenosyl-L-methionine + 2 Reduced [2Fe-2S] ferredoxin + 8 H+ <=> Enzyme N6-(dihydrolipoyl)lysine + [Fe-S] cluster scaffold protein + 2 Hydrogen sulfide + 4 Fe2+ + 2 L-Methionine + 2 5'-Deoxyadenosine + 2 Oxidized [2Fe-2S] ferredoxin (R12423, EC 2.8.1.8). Catalysed by lipoyl synthase: lipA (AEBR_1428), AEBR_3081.
Step 3: From the substrate of step 1: Octanoyl-[acp] <=> [Glycine cleavage system H]-N6-octanoyl-L-lysine. Octanoyl-[acp] + Glycine cleavage system H <=> [Glycine cleavage system H]-N6-octanoyl-L-lysine + Acyl-carrier protein (R12428, EC 2.3.1.181). Catalysed by lipoyl(octanoyl) transferase: lplA (AEBR_1429).
Step 4: [Glycine cleavage system H]-N6-octanoyl-L-lysine <=> Dihydrolipoylprotein. [Glycine cleavage system H]-N6-octanoyl-L-lysine + [Fe-S] cluster scaffold protein carrying a [4Fe-4S]2+ cluster + 2 S-Adenosyl-L-methionine + 2 Reduced [2Fe-2S] ferredoxin + 8 H+ <=> Dihydrolipoylprotein + [Fe-S] cluster scaffold protein + 2 Hydrogen sulfide + 4 Fe2+ + 2 L-Methionine + 2 5'-Deoxyadenosine + 2 Oxidized [2Fe-2S] ferredoxin (R12424, EC 2.8.1.8). Catalysed by lipoyl synthase: lipA, AEBR_3081.

Thiamine salvage pathway, HMP/HET => TMP (module M00899, partly present):
Step 1: 5-(2-Hydroxyethyl)-4-methylthiazole <=> 4-Methyl-5-(2-phosphooxyethyl)thiazole. Reaction R04448. No gene is listed for this step.
Step 2: New starting compound: 4-Amino-5-hydroxymethyl-2-methylpyrimidine <=> 4-Amino-2-methyl-5-(phosphooxymethyl)pyrimidine. ATP + 4-Amino-5-hydroxymethyl-2-methylpyrimidine <=> ADP + 4-Amino-2-methyl-5-(phosphooxymethyl)pyrimidine (R03471, EC 2.7.1.49). Catalysed by hydroxymethylpyrimidine/phosphomethylpyrimidine kinase: thiD.
Step 3: 4-Amino-2-methyl-5-(phosphooxymethyl)pyrimidine <=> 4-Amino-5-hydroxymethyl-2-methylpyrimidine diphosphate. Reaction R04509 (thiD), as in step 7 of module M00127.
Step 4: 4-Amino-5-hydroxymethyl-2-methylpyrimidine diphosphate + 4-Methyl-5-(2-phosphooxyethyl)thiazole <=> Thiamin monophosphate. 4-Amino-5-hydroxymethyl-2-methylpyrimidine diphosphate + 4-Methyl-5-(2-phosphooxyethyl)thiazole <=> Diphosphate + Thiamin monophosphate (R03223, EC 2.5.1.3). Catalysed by thiamine-phosphate pyrophosphorylase: AEBR_0460, AEBR_1398.

Serine biosynthesis, glycerate-3P => serine (module M00020, partly present):
Step 1: 3-Phospho-D-glycerate <=> 3-Phosphonooxypyruvate. 3-Phospho-D-glycerate + NAD+ <=> 3-Phosphonooxypyruvate + NADH + H+ (R01513, EC 1.1.1.95). Catalysed by D-3-phosphoglycerate dehydrogenase / 2-oxoglutarate reductase: serA (AEBR_0435), AEBR_1228.
Step 2: 3-Phosphonooxypyruvate <=> O-Phospho-L-serine. Reaction R04173. No gene is listed for this step.
Step 3: O-Phospho-L-serine <=> L-Serine. O-Phospho-L-serine + H2O <=> L-Serine + Orthophosphate (R00582, EC 3.1.3.3). Catalysed by phosphoserine phosphatase: serB (AEBR_2722).

Glycogen degradation, glycogen => glucose-6P (module M00855, partly present):
Step 1: Starch <=> D-Glucose 1-phosphate. Starch + Orthophosphate <=> Amylose + D-Glucose 1-phosphate (R02111, EC 2.4.1.1). Catalysed by glycogen phosphorylase: AEBR_2782; 4-alpha-glucanotransferase: AEBR_2789.
Step 2: D-Glucose 1-phosphate <=> D-Glucose 6-phosphate (R08639, EC 5.4.2.2). Catalysed by phosphoglucomutase: pgmA; phosphomannomutase / phosphoglucomutase: AEBR_0131.

Guanine ribonucleotide degradation, GMP => Urate (module M00959, partly present):
Step 1: GMP <=> Guanosine. GMP + H2O <=> Guanosine + Orthophosphate (R01227, EC 3.1.3.5). Catalysed by 5'/3'-nucleotidase: umpG.
Step 2: Guanosine <=> Guanine. Guanosine + Orthophosphate <=> Guanine + alpha-D-Ribose 1-phosphate (R02147, EC 2.4.2.1). Catalysed by purine-nucleoside/S-methyl-5'-thioadenosine phosphorylase / adenosine deaminase: AEBR_1700; purine/pyrimidine-nucleoside phosphorylase: AEBR_0909, AEBR_1193.
Step 3: Guanine <=> Xanthine. Reaction R01676. No gene is listed for this step.
Step 4: Xanthine <=> Urate. Reaction R02103 or R02107. No gene is listed for this step.

GDP-DDmanHep biosynthesis, sedoheptulose-7P => GDP-DDmanHep (module M01028, partly present):
Step 1: Sedoheptulose 7-phosphate <=> D-glycero-alpha-D-manno-Heptose 7-phosphate (R09769, EC 5.3.1.28). Catalysed by D-sedoheptulose 7-phosphate isomerase: gmhA.
Step 2: D-glycero-alpha-D-manno-Heptose 7-phosphate <=> D-glycero-alpha-D-manno-Heptose 1,7-bisphosphate. Reaction R09770. No gene is listed for this step.
Step 3: D-glycero-alpha-D-manno-Heptose 1,7-bisphosphate <=> D-glycero-alpha-D-manno-Heptose 1-phosphate. D-glycero-alpha-D-manno-Heptose 1,7-bisphosphate + H2O <=> D-glycero-alpha-D-manno-Heptose 1-phosphate + Orthophosphate (R09771, EC 3.1.3.83). Catalysed by D-glycero-D-manno-heptose 1,7-bisphosphate phosphatase: gmhB.
Step 4: D-glycero-alpha-D-manno-Heptose 1-phosphate <=> GDP-D-glycero-alpha-D-manno-heptose. Reaction R09772. No gene is listed for this step.

UDP-GalNAcA biosynthesis, UDP-GlcNAc => UDP-GalNAcA (module M01036, partly present):
Step 1: UDP-N-acetyl-alpha-D-glucosamine <=> UDP-N-acetyl-2-amino-2-deoxy-D-glucuronate. UDP-N-acetyl-alpha-D-glucosamine + 2 NAD+ + H2O <=> UDP-N-acetyl-2-amino-2-deoxy-D-glucuronate + 2 NADH + 2 H+ (R00421, EC 1.1.1.136). Catalysed by UDP-N-acetyl-D-glucosamine/UDP-N-acetyl-D-galactosamine dehydrogenase: AEBR_0575.
Step 2: UDP-N-acetyl-2-amino-2-deoxy-D-glucuronate <=> UDP-N-acetyl-D-galactosaminuronic acid. Reaction R08706. No gene is listed for this step.
Step 3: From the substrate of step 1: UDP-N-acetyl-alpha-D-glucosamine <=> UDP-N-acetyl-D-galactosamine. Reaction R00418. No gene is listed for this step.
Step 4: UDP-N-acetyl-D-galactosamine <=> UDP-N-acetyl-D-galactosaminuronic acid. UDP-N-acetyl-D-galactosamine + 2 NAD+ + H2O <=> UDP-N-acetyl-D-galactosaminuronic acid + 2 NADH + 2 H+ (R06894, EC 1.1.1.-). Catalysed by UDP-N-acetyl-D-glucosamine/UDP-N-acetyl-D-galactosamine dehydrogenase: AEBR_0575.

Further reactions:
* Propenoyl-CoA <=> Propanoyl-CoA. Propanoyl-CoA + NADP+ <=> Propenoyl-CoA + NADPH + H+ (R00919, EC 1.3.1.-). Catalysed by acrylyl-CoA reductase (NADPH): AEBR_0137.
* 2-Hydroxymuconate <=> gamma-Oxalocrotonate (R03966, EC 5.3.2.6). Catalysed by 4-oxalocrotonate tautomerase: AEBR_1038.
* 4-Hydroxy-2-oxopentanoate <=> Pyruvate + Acetaldehyde. Acetaldehyde + Pyruvate <=> 4-Hydroxy-2-oxopentanoate (R00750, EC 4.1.3.39). Catalysed by 4-hydroxy 2-oxovalerate aldolase: AEBR_1328.
* 2-Hydroxy-5-methyl-cis,cis-muconate <=> 2-Oxo-5-methyl-cis-muconate (R05389, EC 5.3.2.6). Catalysed by 4-oxalocrotonate tautomerase: AEBR_1038.
* 2-Oxoglutarate + Acetyl-CoA <=> (R)-2-Hydroxybutane-1,2,4-tricarboxylate. Acetyl-CoA + H2O + 2-Oxoglutarate <=> (R)-2-Hydroxybutane-1,2,4-tricarboxylate + CoA (R00271, EC 2.3.3.14). Catalysed by homocitrate synthase NifV: nifV (AEBR_0107).
* D-Erythrose 4-phosphate + Glycerone phosphate <=> Sedoheptulose 1,7-bisphosphate. Sedoheptulose 1,7-bisphosphate <=> Glycerone phosphate + D-Erythrose 4-phosphate (R01829, EC 4.1.2.13). Catalysed by fructose-bisphosphate aldolase, class II: fbaA.
* L-Methionine <=> S-Adenosyl-L-methionine. Orthophosphate + Diphosphate + S-Adenosyl-L-methionine <=> ATP + L-Methionine + H2O (R00177, EC 2.5.1.6). Catalysed by S-adenosylmethionine synthetase: metK (AEBR_0640).
* 5'-Methylthioadenosine <=> 5-Methylthio-D-ribose. 5'-Methylthioadenosine + H2O <=> Adenine + 5-Methylthio-D-ribose (R01401, EC 3.2.2.9). Catalysed by adenosylhomocysteine/aminodeoxyfutalosine nucleosidase: pfs.
* 5'-Methylthioadenosine <=> S-Methyl-5-thio-D-ribose 1-phosphate. 5'-Methylthioadenosine + Orthophosphate <=> Adenine + S-Methyl-5-thio-D-ribose 1-phosphate (R01402, EC 2.4.2.28). Catalysed by purine-nucleoside/S-methyl-5'-thioadenosine phosphorylase / adenosine deaminase: AEBR_1700.
* trans-Anhydromevalonate 5-phosphate <=> Isopentenyl phosphate. trans-Anhydromevalonate 5-phosphate <=> Isopentenyl phosphate + CO2 (R12895, EC 4.1.1.126). Catalysed by flavin prenyltransferase: ubiX (AEBR_1811).
* 5-Aminopentanoate <=> 5-Oxopentanoate. 5-Aminopentanoate + 2-Oxoglutarate <=> 5-Oxopentanoate + L-Glutamate (R02274, EC 2.6.1.48). Catalysed by 4-aminobutyrate aminotransferase / (S)-3-amino-2-methylpropionate transaminase / 5-aminovalerate transaminase: gabT (AEBR_2586).
* L-2-Aminoadipate <=> 2-Oxoadipate. L-2-Aminoadipate + 2-Oxoglutarate <=> 2-Oxoadipate + L-Glutamate (R01939, EC 2.6.1.39). Catalysed by 2-aminoadipate transaminase: AEBR_2015.
* D-Glycerate <=> 2-Phospho-D-glycerate. D-Glycerate + ATP <=> 2-Phospho-D-glycerate + ADP (R08572, EC 2.7.1.165). Catalysed by glycerate 2-kinase: AEBR_2396.
* 2-Phosphoglycolate <=> Glycolate. 2-Phosphoglycolate + H2O <=> Glycolate + Orthophosphate (R01334, EC 3.1.3.18). Catalysed by phosphoglycolate phosphatase: AEBR_0281, AEBR_1688, gph (AEBR_3009).
* Glycolate + Oxygen <=> Glyoxylate + Hydrogen peroxide (R00475, EC 1.1.3.15). Catalysed by glycolate dehydrogenase FAD-linked subunit: AEBR_2188; glycolate dehydrogenase iron-sulfur subunit: AEBR_1501.
* Glyoxylate + L-Glutamate <=> 2-Oxoglutarate + Glycine. Glycine + 2-Oxoglutarate <=> Glyoxylate + L-Glutamate (R00372, EC 2.6.1.-). Catalysed by 2-aminoadipate transaminase: AEBR_2015.
* Glyoxylate <=> Glycine. L-Alanine + Glyoxylate <=> Pyruvate + Glycine (R00369, EC 2.6.1.-). Catalysed by 2-aminoadipate transaminase: AEBR_2015.
* Uridine <=> alpha-D-Ribose 1-phosphate. Uridine + Orthophosphate <=> Uracil + alpha-D-Ribose 1-phosphate (R01876, EC 2.4.2.2). Catalysed by purine/pyrimidine-nucleoside phosphorylase: AEBR_0909, AEBR_1193.
* D-Ribulose 1-phosphate <=> Glycerone phosphate. D-Ribulose 1-phosphate <=> Glycerone phosphate + Glycolaldehyde (R12696, EC 4.1.2.17). Catalysed by L-fuculose-phosphate aldolase: AEBR_1739.
* Demethylmenaquinol <=> Menaquinol. Demethylmenaquinol + S-Adenosyl-L-methionine <=> Menaquinol + S-Adenosyl-L-homocysteine (R09736, EC 2.1.1.163). Catalysed by demethylmenaquinone methyltransferase / 2-methoxy-6-polyprenyl-1,4-benzoquinol methylase: ubiE (AEBR_0623).
* 4-Hydroxybenzoate + all-trans-Polyprenyl diphosphate <=> 4-Hydroxy-3-polyprenylbenzoate. all-trans-Polyprenyl diphosphate + 4-Hydroxybenzoate <=> 4-Hydroxy-3-polyprenylbenzoate + Diphosphate (R05000, EC 2.5.1.39). Catalysed by 4-hydroxybenzoate polyprenyltransferase: ubiA (AEBR_0204).
* 4-Hydroxy-3-polyprenylbenzoate <=> 2-Polyprenylphenol. 2-Polyprenylphenol + CO2 <=> 4-Hydroxy-3-polyprenylbenzoate (R04985, EC 4.1.1.98). Catalysed by 4-hydroxy-3-polyprenylbenzoate decarboxylase: menA (AEBR_2559); flavin prenyltransferase: ubiX.
* 2-Methoxy-6-all-trans-polyprenyl-1,4-benzoquinol <=> 5-Methoxy-2-methyl-3-(all-trans-polyprenyl)benzene-1,4-diol. S-Adenosyl-L-methionine + 2-Methoxy-6-all-trans-polyprenyl-1,4-benzoquinol <=> S-Adenosyl-L-homocysteine + 5-Methoxy-2-methyl-3-(all-trans-polyprenyl)benzene-1,4-diol (R09737, EC 2.1.1.201). Catalysed by demethylmenaquinone methyltransferase / 2-methoxy-6-polyprenyl-1,4-benzoquinol methylase: ubiE.
* Phenylacetic acid <=> Phenylacetyl-CoA. ATP + Phenylacetic acid + CoA <=> AMP + Diphosphate + Phenylacetyl-CoA (R02539, EC 6.2.1.30). Catalysed by phenylacetate-CoA ligase: paaK (AEBR_1465).
* 3,4-Dihydroxy-L-phenylalanine <=> 4,5-seco-Dopa. 3,4-Dihydroxy-L-phenylalanine + Oxygen <=> 4,5-seco-Dopa (R08836, EC 1.13.11.-). Catalysed by 4,5-DOPA dioxygenase extradiol: AEBR_0236.
* Coproporphyrin III <=> Fe-coproporphyrin III. Fe-coproporphyrin III + 2 H+ <=> Coproporphyrin III + Fe2+ (R11329, EC 4.99.1.9). Catalysed by protoporphyrin/coproporphyrin ferrochelatase: hemH.
* L-Leucine <=> 4-Methyl-2-oxopentanoate. L-Leucine + 2-Oxoglutarate <=> 4-Methyl-2-oxopentanoate + L-Glutamate (R01090, EC 2.6.1.42). Catalysed by branched-chain amino acid aminotransferase: ilvE.
* Oxaloacetate <=> L-Aspartate. L-Aspartate + 2-Oxoglutarate <=> Oxaloacetate + L-Glutamate (R00355, EC 2.6.1.1). Catalysed by aspartate aminotransferase: aspB.
* Sirohydrochlorin <=> Siroheme. Siroheme + 2 H+ <=> Fe2+ + Sirohydrochlorin (R02864, EC 4.99.1.4). Catalysed by sirohydrochlorin ferrochelatase: AEBR_1397.
* Anthraniloyl-CoA <=> 2-Methylquinolin-4-ol. Anthraniloyl-CoA + 2 Malonyl-CoA <=> 2-Methylquinolin-4-ol + 3 CO2 + 3 CoA (R12049, EC 2.3.1.-). Catalysed by acyl carrier protein: acpP1 (AEBR_0444), acpP2 (AEBR_3056).
* Indoleglycerol phosphate <=> Indole. Indoleglycerol phosphate <=> Indole + D-Glyceraldehyde 3-phosphate (R02340, EC 4.2.1.20). Catalysed by tryptophan synthase alpha chain: trpA; tryptophan synthase beta chain: trpB1; tryptophan synthase beta chain: trpB2.
* Nitrogen <=> Ammonia. 16 ATP + Nitrogen + 8 Reduced ferredoxin + 8 H+ + 16 H2O <=> 16 Orthophosphate + 16 ADP + 8 Oxidized ferredoxin + 2 Ammonia + Hydrogen (R05185, EC 1.18.6.1). Catalysed by nitrogenase molybdenum-iron protein alpha chain: nifD (AEBR_0063); nitrogenase iron protein NifH: nifH (AEBR_0065); nitrogenase molybdenum-iron protein beta chain: nifK (AEBR_0062).
* Hydroxylamine <=> Nitrite. Hydroxylamine + H2O + 4 Ferricytochrome c <=> Nitrite + 4 Ferrocytochrome c + 5 H+ (R10164, EC 1.7.2.6). Catalysed by hydroxylamine dehydrogenase: AEBR_2203.
* Acetate <=> Acetyl-CoA. ATP + Acetate + CoA <=> AMP + Diphosphate + Acetyl-CoA (R00235, EC 6.2.1.1). Catalysed by acetyl-CoA synthetase: AEBR_1425.
* UDP-N-acetyl-alpha-D-glucosamine <=> UDP-2-acetamido-4-dehydro-2,6-dideoxyglucose. UDP-N-acetyl-alpha-D-glucosamine <=> UDP-2-acetamido-4-dehydro-2,6-dideoxyglucose + H2O (R10266, EC 4.2.1.135). Catalysed by UDP-N-acetylglucosamine 4,6-dehydratase: AEBR_0604.
* L-Histidine <=> Urocanate. L-Histidine <=> Urocanate + Ammonia (R01168, EC 4.3.1.3). Catalysed by histidine ammonia-lyase: AEBR_3060.
* L-Threonine <=> 2-Oxobutanoate. L-Threonine <=> 2-Oxobutanoate + Ammonia (R00996, EC 4.3.1.19). Catalysed by threonine dehydratase: ilvA (AEBR_0462).
* S-Adenosyl-L-homocysteine <=> S-Ribosyl-L-homocysteine. S-Adenosyl-L-homocysteine + H2O <=> S-Ribosyl-L-homocysteine + Adenine (R00194, EC 3.2.2.9). Catalysed by adenosylhomocysteine/aminodeoxyfutalosine nucleosidase: pfs.
* S-Ribosyl-L-homocysteine <=> L-Homocysteine. S-Ribosyl-L-homocysteine <=> (S)-4,5-Dihydroxypentane-2,3-dione + L-Homocysteine (R01291, EC 4.4.1.21). Catalysed by S-ribosylhomocysteine lyase: luxS (AEBR_0272).
* 7,8-Dihydroneopterin 3'-triphosphate <=> 6-Pyruvoyltetrahydropterin. 7,8-Dihydroneopterin 3'-triphosphate <=> 6-Pyruvoyltetrahydropterin + Triphosphate (R04286, EC 4.2.3.12). Catalysed by 6-pyruvoyltetrahydropterin/6-carboxytetrahydropterin synthase: queD.
* 6-Amino-6-deoxyfutalosine <=> Futalosine. 6-Amino-6-deoxyfutalosine + H2O <=> Futalosine + Ammonia (R10695, EC 3.5.4.40). Catalysed by aminodeoxyfutalosine deaminase: AEBR_0676.
* Ammonia <=> L-Glutamine. ATP + L-Glutamate + Ammonia <=> ADP + Orthophosphate + L-Glutamine (R00253, EC 6.3.1.2). Catalysed by glutamine synthetase: glnA (AEBR_2538).
* (2R)-3-Sulfolactate <=> 3-Sulfopyruvate. (2R)-3-Sulfolactate + NAD+ <=> 3-Sulfopyruvate + NADH + H+ (R07136, EC 1.1.1.37). Catalysed by malate dehydrogenase: mdh.
* O-Phospho-L-homoserine <=> L-Threonine. O-Phospho-L-homoserine + H2O <=> L-Threonine + Orthophosphate (R01466, EC 4.2.3.1). Catalysed by threonine synthase: thrC (AEBR_0456).
* Reduced FMN <=> FMN. Reduced FMN + NAD+ <=> FMN + NADH + H+ (R05705, EC 1.5.1.39). Catalysed by FMN reductase [NAD(P)H]: rdxA (AEBR_1383).
* 1-Dephospho-KDO2-lipid A <=> 1-PEtN-KDO2-lipid A. Phosphatidylethanolamine + 1-Dephospho-KDO2-lipid A <=> Diacylglycerol + 1-PEtN-KDO2-lipid A (R12202, EC 2.7.8.43). Catalysed by lipid A ethanolaminephosphotransferase: AEBR_1280.
* L-Serine <=> Pyruvate. L-Serine <=> Pyruvate + Ammonia (R00220, EC 4.3.1.19). Catalysed by threonine dehydratase: ilvA.
